Transport, Outer Membrane Porin in an organism or community that the file does not name
Subsystem of SRR9205703.asm1 (Gibbons-Lab/2021_microbiome_course_data), a genome-scale metabolic model of an organism or community that the file does not name. It holds 66 reactions and 2 genes.
The model file names no subsystems; reactions are grouped by the subsystem or pathway that their identifiers have in BiGG, VMH, KEGG or MetaCyc, so a group may be only a fragment of its pathway.

- D-Glycerate 2-phosphate [extracellular space] <-> D-Glycerate 2-phosphate [periplasm]. D Glycerate 2 phosphate transport via diffusion extracellular to periplasm, no gene assigned. MetaNetX MNXR94826.
- 3 AMP [extracellular space] <-> 3 AMP [periplasm]. 3AMP transport via diffusion (extracellular to periplasm), no gene assigned. MetaNetX MNXR94857.
- 3 CMP [extracellular space] <-> 3 CMP [periplasm]. 3CMP transport via diffusion (extracellular to periplasm), no gene assigned. MetaNetX MNXR94861.
- Guanosine 3 phosphate [extracellular space] <-> Guanosine 3 phosphate [periplasm]. 3GMP transport via diffusion (extracellular to periplasm), no gene assigned. MetaNetX MNXR94868.
- 3-Phospho-D-glycerate [extracellular space] <-> 3-Phospho-D-glycerate [periplasm]. 3 Phospho D glycerate transport via diffusion extracellular to periplasm, no gene assigned. MetaNetX MNXR94974.
- 3 UMP [extracellular space] <-> 3 UMP [periplasm]. 3UMP transport via diffusion (extracellular to periplasm), no gene assigned. MetaNetX MNXR94983.
- N-Acetyl-D-glucosamine [extracellular space] <-> N-Acetyl-D-glucosamine [periplasm]. N-Acetyl-D-glucosamine transport via diffusion (extracellular to periplasm), no gene assigned. MetaNetX MNXR95252.
- L-Alanine [extracellular space] <-> L-Alanine [periplasm]. L-alanine transport via diffusion (extracellular to periplasm), no gene assigned. MetaNetX MNXR95706.
- N-Acetyl-D-glucosamine(anhydrous)N-Acetylmuramic acid [extracellular space] <-> N-Acetyl-D-glucosamine(anhydrous)N-Acetylmuramic acid [periplasm]. GlcNAc-anhMurNAc transport via diffusion (extracellular to periplasm), no gene assigned. MetaNetX MNXR95839.
- L-Asparagine [extracellular space] <-> L-Asparagine [periplasm]. L-asparagine transport via diffusion (extracellular to periplasm), no gene assigned. MetaNetX MNXR96069.
- Cadmium [extracellular space] <-> Cadmium [periplasm]. Cadmium (Cd+2) transport via diffusion (extracellular to periplasm), no gene assigned. Rhea 28707, 28708; MetaNetX MNXR96499.
- Choline [extracellular space] <-> Choline [periplasm]. Choline transport via diffusion (extracellular to periplasm), no gene assigned. Rhea 32751, 32752; MetaNetX MNXR96693.
- Cellobiose [extracellular space] <-> Cellobiose [periplasm]. Cellobiose transport transport via diffusion extracellular to periplasm, no gene assigned. MetaNetX MNXR96760.
- Chloramphenicol [extracellular space] <-> Chloramphenicol [periplasm]. Chloramphenicol transport via diffusion (extracellular to periplasm), no gene assigned. Rhea 35287, 35288; MetaNetX MNXR96808.
- CO2 [extracellular space] <-> CO2 [periplasm]. CO2 transport via diffusion (extracellular to periplasm), spontaneous (no gene). MetaNetX MNXR96810.
- Decanoate (n-C10:0) [extracellular space] <-> Decanoate (n-C10:0) [periplasm]. Decanoate transport via diffusion (extracellular to periplasm), no gene assigned. MetaNetX MNXR97181.
- Deoxyguanosine [extracellular space] <-> Deoxyguanosine [periplasm]. Deoxyguanosine transport via diffusion (extracellular to periplasm), no gene assigned. MetaNetX MNXR97324.
- Deoxyinosine [extracellular space] <-> Deoxyinosine [periplasm]. Deoxyinosine transport via diffusion (extracellular to periplasm), no gene assigned. MetaNetX MNXR97466.
- Doxorubicin [extracellular space] <-> Doxorubicin [periplasm]. Doxorubicin transport via diffusion (extracellular to periplasm), no gene assigned. Rhea 35079, 35080; MetaNetX MNXR97760.
- D-Fructose 6-phosphate [extracellular space] <-> D-Fructose 6-phosphate [periplasm]. Fructose 6-phosphate transport via diffusion (extracellular to periplasm), no gene assigned. MetaNetX MNXR99076.
- Fe2+ [extracellular space] <-> Fe2+ [periplasm]. Iron (II) transport via diffusion (extracellular to periplasm), encoded by k141_33_44. Rhea 28486, 28487; MetaNetX MNXR99505.
- D-Fructose [extracellular space] <-> D-Fructose [periplasm]. D-fructose transport via diffusion (extracellular to periplasm), no gene assigned. MetaNetX MNXR99663.
- Fusidic acid [extracellular space] <-> Fusidic acid [periplasm]. Fusidic acid transport via diffusion (extracellular to periplasm), no gene assigned. Rhea 35103, 35104; MetaNetX MNXR99717.
- D-Glucose 6-phosphate [extracellular space] <-> D-Glucose 6-phosphate [periplasm]. Glucose 6-phosphate transport via diffusion (extracellular to periplasm), no gene assigned. MetaNetX MNXR99915.
- Beta D-Galactose [extracellular space] <-> Beta D-Galactose [periplasm]. Beta D-galactose transport via diffusion (extracellular to periplasm), no gene assigned. MetaNetX MNXR99953.
- D-Galactose [extracellular space] <-> D-Galactose [periplasm]. D-galactose transport via diffusion (extracellular to periplasm), no gene assigned. Rhea 34915, 34916; MetaNetX MNXR100025.
- D-Glucosamine 6-phosphate [extracellular space] <-> D-Glucosamine 6-phosphate [periplasm]. D-glucosamine 6-phosphate transport via diffusion (extracellular to periplasm), no gene assigned. MetaNetX MNXR100031.
- D-Glucuronate [extracellular space] <-> D-Glucuronate [periplasm]. D-glucuronat transport via diffusion (extracellular to periplasm), no gene assigned. MetaNetX MNXR100235.
- L-Glutamine [extracellular space] <-> L-Glutamine [periplasm]. L-glutamine transport via diffusion (extracellular to periplasm), no gene assigned. MetaNetX MNXR100259.
- Glycine betaine [extracellular space] <-> Glycine betaine [periplasm]. Glycine betaine transport via diffusion (extracellular to periplasm), no gene assigned. Rhea 28943, 28944; MetaNetX MNXR100317.
- Glycine [extracellular space] <-> Glycine [periplasm]. Glycine transport via diffusion (extracellular to periplasm), no gene assigned. MetaNetX MNXR100371.
- Hydrogen peroxide [extracellular space] <-> Hydrogen peroxide [periplasm]. Hydrogen peroxide transport via diffusion (external), spontaneous (no gene). MetaNetX MNXR98640.
- H2O [extracellular space] <-> H2O [periplasm]. H2O transport via diffusion (extracellular to periplasm), spontaneous (no gene). Rhea 29667, 29668; MetaNetX MNXR98641.
- Hexanoate (n-C6:0) [extracellular space] <-> Hexanoate (n-C6:0) [periplasm]. Hexanoate transport via diffusion (extracellular to periplasm), no gene assigned. MetaNetX MNXR100750.
- L-Isoleucine [extracellular space] <-> L-Isoleucine [periplasm]. L-isoleucine transport via diffusion (extracellular to periplasm), no gene assigned. MetaNetX MNXR100824.
- Indole [extracellular space] <-> Indole [periplasm]. Indole transport via diffusion (extracellular to periplasm), no gene assigned. MetaNetX MNXR100836.
- L-alanine-L-glutamate [extracellular space] <-> L-alanine-L-glutamate [periplasm]. L-alanyl-L-glutamate transport via diffusion (extracellular to periplasm), no gene assigned. Rhea 35135, 35136; MetaNetX MNXR101005.
- L-Leucine [extracellular space] <-> L-Leucine [periplasm]. L-leucine transport via diffusion (extracellular to periplasm), no gene assigned. MetaNetX MNXR101057.
- L-Lysine [extracellular space] <-> L-Lysine [periplasm]. L-lysine transport via diffusion (extracellular to periplasm), no gene assigned. MetaNetX MNXR101269.
- L-Lyxose [extracellular space] <-> L-Lyxose [periplasm]. L-Lyxose transport via diffusion (extracellular to periplasm), no gene assigned. MetaNetX MNXR101272.
- D-Mannose 6-phosphate [extracellular space] <-> D-Mannose 6-phosphate [periplasm]. Mannose 6-phosphate transport via diffusion (extracellular to periplasm), no gene assigned. MetaNetX MNXR101385.
- Methanol [extracellular space] <-> Methanol [periplasm]. Methanol transport via diffusion (extracellular to periplasm), spontaneous (no gene). Rhea 34871, 34872; MetaNetX MNXR101464.
- L-Methionine [extracellular space] <-> L-Methionine [periplasm]. L-methionine transport via diffusion (extracellular to periplasm), no gene assigned. MetaNetX MNXR101493.
- Magnesium [extracellular space] <-> Magnesium [periplasm]. Magnesium (Mg+2) transport via diffusion (extracellular to periplasm), no gene assigned. Rhea 29827, 29828; MetaNetX MNXR101507.
- D-Mannitol [extracellular space] <-> D-Mannitol [periplasm]. Mannitol transport via diffusion (extracellular to periplasm), no gene assigned. MetaNetX MNXR101678.
- Nitrous oxide [extracellular space] <-> Nitrous oxide [periplasm]. Nitrious oxide transport via diffusion (extracellular to periplasm), no gene assigned. MetaNetX MNXR101797.
- Ammonium [extracellular space] <-> Ammonium [periplasm]. Ammonia transport via diffusion (extracellular to periplasm), spontaneous (no gene). Rhea 28747, 28748; MetaNetX MNXR101950.
- O2 [extracellular space] <-> O2 [periplasm]. Oxygen transport via diffusion (extracellular to periplasm), spontaneous (no gene). MetaNetX MNXR102090.
- Octanoate (n-C8:0) [extracellular space] <-> Octanoate (n-C8:0) [periplasm]. Octanoate transport via diffusion (extracellular to periplasm), no gene assigned. Rhea 29759, 29760; MetaNetX MNXR99126.
- Phenylacetaldehyde [extracellular space] <-> Phenylacetaldehyde [periplasm]. Phenethylacetaldehyde transport via diffusion (extracellular to periplasm), no gene assigned. MetaNetX MNXR102312.
- Phenethylamine [extracellular space] <-> Phenethylamine [periplasm]. Phenethylamine transport via diffusion (extracellular to periplasm), no gene assigned. Rhea 29743, 29744; MetaNetX MNXR102462.
- Phosphoenolpyruvate [extracellular space] <-> Phosphoenolpyruvate [periplasm]. Phosphoenolpyruvate transport via diffusion extracellular to periplasm, no gene assigned. MetaNetX MNXR102494.
- Phosphonate [extracellular space] <-> Phosphonate [periplasm]. Phosphonate transport via diffusion (extracellular to periplasm), no gene assigned. MetaNetX MNXR103151.
- L-Prolinylglycine [extracellular space] <-> L-Prolinylglycine [periplasm]. L-Prolinylglycine transport via diffusion (extracellular to periplasm), no gene assigned. MetaNetX MNXR103191.
- O-Phospho-L-serine [extracellular space] <-> O-Phospho-L-serine [periplasm]. Phospho-L-serine transport via diffusion (extracellular to periplasm), no gene assigned. MetaNetX MNXR103246.
- Putrescine [extracellular space] <-> Putrescine [periplasm]. Putrescine transport via diffusion (extracellular to periplasm), no gene assigned. MetaNetX MNXR103339.
- L-Rhamnose [extracellular space] <-> L-Rhamnose [periplasm]. L-rhamnose transport via diffusion (extracellular to periplasm), no gene assigned. Rhea 34995, 34996; MetaNetX MNXR104042.
- Sulfate [extracellular space] <-> Sulfate [periplasm]. Sulfate transport via diffusion (extracellular to periplasm), encoded by k141_38_52. Rhea 34983, 34984; MetaNetX MNXR104469.
- Spermidine [extracellular space] <-> Spermidine [periplasm]. Spermidine transport via diffusion (extracellular to periplasm), no gene assigned. Rhea 35039, 35040; MetaNetX MNXR104495.
- Thymidine [extracellular space] <-> Thymidine [periplasm]. Thymidine transport via diffusion (extracellular to periplasm), no gene assigned. MetaNetX MNXR104821.
- L-Threonine O-3-phosphate [extracellular space] <-> L-Threonine O-3-phosphate [periplasm]. Phospho-L-threonine transport via diffusion (extracellular to periplasm), no gene assigned. MetaNetX MNXR104845.
- Tetracycline [extracellular space] <-> Tetracycline [periplasm]. Tetracycline transport via diffusion (extracellular to periplasm), no gene assigned. Rhea 35239, 35240; MetaNetX MNXR104976.
- UDPglucose [extracellular space] <-> UDPglucose [periplasm]. UDPglucose transport via diffusion (extracellular to periplasm), no gene assigned. MetaNetX MNXR143086.
- L-Valine [extracellular space] <-> L-Valine [periplasm]. L-valine transport via diffusion (extracellular to periplasm), no gene assigned. Rhea 29703, 29704; MetaNetX MNXR105190.
- Xanthosine [extracellular space] <-> Xanthosine [periplasm]. Xanthosine transport via diffusion (extracellular to periplasm), no gene assigned. MetaNetX MNXR105247.
- D-Xylose [extracellular space] <-> D-Xylose [periplasm]. D-xylose transport via diffusion (extracellular to periplasm), no gene assigned. MetaNetX MNXR105270.